Glycine and Serine Metabolism in Muribaculum intestinale YL27
Subsystem of EMBL GEMs Muribaculum intestinale YL27, a genome-scale metabolic model of Muribaculum intestinale YL27. It holds 9 reactions and 9 genes.
The model file names no subsystems; reactions are grouped by the subsystem or pathway that their identifiers have in BiGG, VMH, KEGG or MetaCyc, so a group may be only a fragment of its pathway.

- NADP+ + D-Serine <=> 2-Aminomalonate semialdehyde + H+ + NADPH in the cytosol. D-serine dehydrogenase, encoded by A4V02_RS00815 [WP_068959826_1] or A4V02_RS05035 [WP_068960490_1].
- NADP+ + L-Serine <=> 2-Aminomalonate semialdehyde + H+ + NADPH in the cytosol. L-serine dehydrogenase (EC 1.1.1.276), encoded by A4V02_RS00815 [WP_068959826_1] or A4V02_RS05035 [WP_068960490_1].
- ATP + (R)-Glycerate => D-Glycerate 2-phosphate + ADP + H+ in the cytosol. Glycerate kinase (EC 2.7.1.31), encoded by A4V02_RS00995 [WP_068959857_1].
- 3-Phospho-D-glycerate + NAD+ => 3-Phosphohydroxypyruvate + H+ + NADH in the cytosol. Phosphoglycerate dehydrogenase (EC 1.1.1.95), encoded by A4V02_RS07660 [WP_068960903_1].
- 3-Phosphohydroxypyruvate + L-Glutamate => 2-Oxoglutarate + O-Phospho-L-serine in the cytosol. Phosphoserine transaminase (EC 2.6.1.52), encoded by serC [WP_068962065_1].
- H2O + O-Phospho-L-serine => Phosphate + L-Serine in the cytosol. Phosphoserine phosphatase (L-serine) (EC 3.1.3.3), encoded by serB [WP_068960166_1].
- L-Serine + 5,6,7,8-Tetrahydrofolate <=> Glycine + H2O + 5,10-Methylenetetrahydrofolate in the cytosol. Glycine hydroxymethyltransferase, reversible (EC 2.1.2.1), encoded by glyA [WP_068961560_1].
- Acetyl-CoA + Glycine <=> L-2-Amino-3-oxobutanoate + CoA in the cytosol. Glycine C-acetyltransferase (EC 2.3.1.37), encoded by spt [WP_068961360_1].
- L-Serine => Ammonium + Pyruvate in the cytosol. L-serine deaminase (EC 4.3.1.19), encoded by ilvA [WP_068961988_1].